Cardiolipin Biosynthesis CL(18:1(9Z)/20:3(11Z,14Z,17Z)/18:0/16:1(9Z)) (PW298447)

Organism: Mus musculus
Category: Metabolic
Propagated by homology from PW217076

Description:
Cardiolipin (CL) is an important component of the inner mitochondrial membrane where it constitutes about 20% of the total lipid composition. It is essential for the optimal function of numerous enzymes that are involved in mitochondrial energy metabolism (Wikipedia). Cardiolipin biosynthesis occurs mainly in the mitochondria, but there also exists an alternative synthesis route for CDP-diacylglycerol that takes place in the endoplasmic reticulum. This second route may supplement this pathway. All membrane-localized enzymes are coloured dark green in the image. First, dihydroxyacetone phosphate (or glycerone phosphate) from glycolysis is used by the cytosolic enzyme glycerol-3-phosphate dehydrogenase [NAD(+)] to synthesize sn-glycerol 3-phosphate. Second, the mitochondrial outer membrane enzyme glycerol-3-phosphate acyltransferase esterifies an acyl-group to the sn-1 position of sn-glycerol 3-phosphate to form 1-acyl-sn-glycerol 3-phosphate (lysophosphatidic acid or LPA). Third, the enzyme 1-acyl-sn-glycerol-3-phosphate acyltransferase converts LPA into phosphatidic acid (PA or 1,2-diacyl-sn-glycerol 3-phosphate) by esterifying an acyl-group to the sn-2 position of the glycerol backbone. PA is then transferred to the inner mitochondrial membrane to continue cardiolipin synthesis. Fourth, magnesium-dependent phosphatidate cytidylyltransferase catalyzes the conversion of PA into CDP-diacylglycerol. Fifth, CDP-diacylglycerol--glycerol-3-phosphate 3-phosphatidyltransferase synthesizes phosphatidylglycerophosphate (PGP). Sixth, phosphatidylglycerophosphatase and protein-tyrosine phosphatase dephosphorylates PGP to form phosphatidylglycerol (PG). Last, cardiolipin synthase catalyzes the synthesis of cardiolipin by transferring a phosphatidyl group from a second CDP-diacylglycerol to PG. It requires a divalent metal cation cofactor.

Proteins:
Glycerol-3-phosphate dehydrogenase [NAD(+)], cytoplasmic (Gpd1, P13707); Glycerol-3-phosphate dehydrogenase [NAD(+)], cytoplasmic (Gpd1, Q5DTS5); 1-Acyl-sn-glycerol-3-phosphate acyltransferase epsilon (Agpat5, Q9D1E8); 1-acyl-sn-glycerol-3-phosphate acyltransferase epsilon (Agpat5, Q8CGN6); Phosphatidate cytidylyltransferase 2 (Cds2, Q99L43); Phosphatidate cytidylyltransferase 2 (Cds2, Q6NSU1); CDP-diacylglycerol--glycerol-3-phosphate 3-phosphatidyltransferase, mitochondrial (Pgs1, Q8BHF7); CDP-diacylglycerol--glycerol-3-phosphate 3-phosphatidyltransferase, mitochondrial (Pgs1, Q8R4R7); Phosphatidylglycerophosphatase and protein-tyrosine phosphatase 1 (Ptpmt1, Q66GT5); Phosphatidylglycerophosphatase and protein-tyrosine phosphatase 1 (Ptpmt1, Q9D622); Glycerol-3-phosphate acyltransferase; Cardiolipin synthase

Genes in the diagram:
Gpam, Crls1

Metabolites:
CDP-DG(18:0/16:1(9Z)); Coenzyme A; Cytidine monophosphate; Cytidine triphosphate; Dihydroxyacetone phosphate; Eicosatrienoyl-CoA; Glycerol 3-phosphate; Hydrogen Ion; LysoPA(18:1(9Z)/0:0); NAD; NADH; Oleoyl-CoA; PG(16:0/16:0); Phosphate; Pyrophosphate; Water

Reactions among these elements:
1. Dihydroxyacetone phosphate + NADH => Glycerol 3-phosphate + NAD; enzyme: Glycerol-3-phosphate dehydrogenase [NAD(+)], cytoplasmic (Gpd1)
2. Oleoyl-CoA + Glycerol 3-phosphate => Coenzyme A + LysoPA(18:1(9Z)/0:0); enzyme: Glycerol-3-phosphate acyltransferase (Gpam), glycerol-3-phosphate acyltransferase